A KEGG organism pathway
Organism: Corynebacterium pseudotuberculosis CS_10 (Prokaryotes > Bacteria > Actinomycetota > Corynebacterium)
Genes are placed on KEGG's reference pathway by orthology. The organism may not use every step.

Genes
  CPTB_01090: Single-stranded DNA-binding protein [K03111]
  CPTB_01540: Putative single-strand binding protein [K03111]
  CPTB_01005: DNA recombination and repair protein RecF [K03629]
  CPTB_01646: DNA recombination and repair protein RecO [K03584]
  CPTB_00858: Recombination protein RecR [K06187]
  CPTB_01933: RecA protein [K03553]
  CPTB_00036: DNA polymerase I [K02335; EC 2.7.7.7]
  CPTB_02015: Holliday junction DNA helicase RuvA [K03550]
  CPTB_02016: Holliday junction DNA helicase RuvB [K03551; EC 5.6.2.4]
  CPTB_02014: Crossover junction endodeoxyribonuclease RuvC [K01159; EC 3.1.21.10]
  CPTB_00047: ATP-dependent DNA helicase RecG [K03655; EC 5.6.2.4]
  CPTB_01801: DNA polymerase III alpha subunit [K02337; EC 2.7.7.7]
  CPTB_01006: DNA polymerase III beta subunit [K02338; EC 2.7.7.7]
  CPTB_00860: DNA polymerase III subunits gamma and tau [K02343; EC 2.7.7.7]
  CPTB_01590: DNA polymerase III delta subunit [K02340; EC 2.7.7.7]
  CPTB_00773: DNA polymerase III delta prime subunit [K02341; EC 2.7.7.7]
  CPTB_00070: DNA polymerase III epsilon subunit [K02342; EC 2.7.7.7]
  CPTB_00107: hypothetical protein [K02342; EC 2.7.7.7]
  CPTB_00847: DNA polymerase III epsilon subunit DnaQ [K02342; EC 2.7.7.7]
  CPTB_01809: DNA polymerase III epsilon subunit [K02342; EC 2.7.7.7]
  CPTB_02069: Helicase PriA essential for oriC/DnaA-independent DNA replication [K04066; EC 5.6.2.4]

The pathway described above: Homologous recombination - Corynebacterium pseudotuberculosis CS_10
KEGG pathway cpsu03440
Class: Genetic Information Processing > Replication and repair
